# Biosynthesis of secondary metabolites - Opitutaceae bacterium TAV5 (part 2 of 2)
KEGG pathway obt01110
Organism: Opitutaceae bacterium TAV5 (Prokaryotes > Bacteria > Verrucomicrobiota > unclassified Opitutaceae)
Projected from a reference pathway through KEGG orthologs, so not all of it need apply to this organism.

Further reactions
  S-Farnesyl protein <=> Protein C-terminal S-farnesyl-L-cysteine. S-Farnesyl protein + H2O <=> Protein C-terminal S-farnesyl-L-cysteine + Peptide (R09845, EC 3.4.24.84). Catalysed by STE24 endopeptidase: OPIT5_30480.
  Acyl-carrier protein + Malonyl-CoA <=> Malonyl-[acyl-carrier protein]. Malonyl-CoA + Acyl-carrier protein <=> CoA + Malonyl-[acyl-carrier protein] (R01626, EC 2.3.1.39). Catalysed by [acyl-carrier-protein] S-malonyltransferase: OPIT5_07850.
  Acetyl-CoA <=> Malonyl-CoA. ATP + Acetyl-CoA + HCO3- <=> ADP + Orthophosphate + Malonyl-CoA (R00742, EC 6.4.1.2). Catalysed by acetyl-CoA carboxylase, biotin carboxylase subunit: OPIT5_10590, OPIT5_14440; acetyl-CoA carboxylase carboxyl transferase subunit alpha: OPIT5_26420; acetyl-CoA carboxylase carboxyl transferase subunit beta: OPIT5_19930; acetyl-CoA carboxylase biotin carboxyl carrier protein: OPIT5_10600.
  Acetate <=> Acetyl-CoA. ATP + Acetate + CoA <=> AMP + Diphosphate + Acetyl-CoA (R00235, EC 6.2.1.1). Catalysed by acetyl-CoA synthetase: OPIT5_24325.
  cis-beta-D-Glucosyl-2-hydroxycinnamate <=> cis-2-Hydroxycinnamate. cis-beta-D-Glucosyl-2-hydroxycinnamate + H2O <=> cis-2-Hydroxycinnamate + D-Glucose (R04998, EC 3.2.1.21). Catalysed by beta-glucosidase: OPIT5_09380, OPIT5_13340; beta-glucosidase: OPIT5_11995, OPIT5_15535, OPIT5_19665, OPIT5_19890.
  Malonyl-CoA <=> Dodecanoyl-[acyl-carrier protein]. Malonyl-CoA + Acetyl-CoA <=> Dodecanoyl-[acyl-carrier protein] (R11671). Catalysed by 3-oxoacyl-[acyl-carrier protein] reductase: OPIT5_11125, OPIT5_15085, OPIT5_16100, OPIT5_16130, OPIT5_25965, OPIT5_27040, OPIT5_29130; enoyl-[acyl-carrier protein] reductase I: OPIT5_15390; [acyl-carrier-protein] S-malonyltransferase: OPIT5_07850.
  L-Aspartate <=> Oxaloacetate. L-Aspartate + 2-Oxoglutarate <=> Oxaloacetate + L-Glutamate (R00355, EC 2.6.1.1). Catalysed by aspartate aminotransferase: OPIT5_30745.
  Phosphoenolpyruvate + Glycerone <=> Pyruvate + Glycerone phosphate (R01012, EC 2.7.1.121). Catalysed by phosphoenolpyruvate---glycerone phosphotransferase subunit DhaK: OPIT5_10045, OPIT5_28205.
  Pyruvate <=> Phosphoenolpyruvate. ATP + Pyruvate + H2O <=> AMP + Phosphoenolpyruvate + Orthophosphate (R00199, EC 2.7.9.2). Catalysed by pyruvate, water dikinase: OPIT5_05325.
  Pyruvate <=> Phosphoenolpyruvate. ATP + Pyruvate <=> ADP + Phosphoenolpyruvate (R00200, EC 2.7.1.40). Catalysed by pyruvate kinase: OPIT5_28870.
  Pyruvate <=> Acetyl-CoA. Pyruvate + CoA + NAD+ <=> Acetyl-CoA + CO2 + NADH + H+ (R00209, EC 1.2.1.104). Catalysed by pyruvate dehydrogenase E1 component subunit alpha: OPIT5_03335; pyruvate dehydrogenase E1 component subunit beta: OPIT5_03340; dihydrolipoyl dehydrogenase: OPIT5_03685, OPIT5_18295; pyruvate dehydrogenase E2 component (dihydrolipoyllysine-residue acetyltransferase): OPIT5_03345.
  Pyruvate <=> Acetyl-CoA. 2 Reduced ferredoxin + Acetyl-CoA + CO2 + 2 H+ <=> 2 Oxidized ferredoxin + Pyruvate + CoA (R01196, EC 1.2.7.1). Catalysed by pyruvate-ferredoxin/flavodoxin oxidoreductase: OPIT5_17455.
  Oxaloacetate <=> Phosphoenolpyruvate. GTP + Oxaloacetate <=> GDP + Phosphoenolpyruvate + CO2 (R00431, EC 4.1.1.32). Catalysed by phosphoenolpyruvate carboxykinase (GTP): OPIT5_02950.
  Oxaloacetate <=> Phosphoenolpyruvate. ITP + Oxaloacetate <=> IDP + Phosphoenolpyruvate + CO2 (R00726, EC 4.1.1.32). Catalysed by phosphoenolpyruvate carboxykinase (GTP): OPIT5_02950.
  (S)-4-Hydroxymandelate <=> 4-Hydroxyphenylglyoxylate. (S)-4-Hydroxymandelate + Oxygen <=> 4-Hydroxyphenylglyoxylate + Hydrogen peroxide (R06633, EC 1.1.3.46). Catalysed by 4-hydroxymandelate oxidase: OPIT5_09870.
  L-Tyrosine <=> 3-(4-Hydroxyphenyl)pyruvate. L-Tyrosine + 2-Oxoglutarate <=> 3-(4-Hydroxyphenyl)pyruvate + L-Glutamate (R00734, EC 2.6.1.1, 2.6.1.9). Catalysed by aspartate aminotransferase: OPIT5_30745; histidinol-phosphate aminotransferase: OPIT5_19825, OPIT5_28685.
  Dimethylallyl diphosphate <=> tRNA containing 6-isopentenyladenosine. Dimethylallyl diphosphate + tRNA adenine <=> Diphosphate + tRNA containing 6-isopentenyladenosine (R01122, EC 2.5.1.75). Catalysed by tRNA dimethylallyltransferase: OPIT5_00885.
  Menaquinone <=> Menaquinol. Menaquinone + H+ + NADH <=> Menaquinol + NAD+ (R02964, EC 1.6.5.2). Catalysed by NAD(P)H dehydrogenase (quinone): OPIT5_12705.
  Phylloquinol <=> Phylloquinone. Phylloquinone + NADH + H+ <=> Phylloquinol + NAD+ (R03816, EC 1.6.5.2). Catalysed by NAD(P)H dehydrogenase (quinone): OPIT5_12705.
  2-Oxoglutarate <=> Succinyl-CoA. 2-Oxoglutarate + CoA + NAD+ <=> Succinyl-CoA + CO2 + NADH + H+ (R08549, EC 1.2.1.105). Catalysed by 2-oxoglutarate dehydrogenase E1 component: sucA (OPIT5_18285); dihydrolipoyl dehydrogenase: OPIT5_03685, OPIT5_18295; 2-oxoglutarate dehydrogenase E2 component (dihydrolipoamide succinyltransferase): OPIT5_18290.
  L-Glutamate <=> 2-Oxoglutarate. 2 L-Glutamate + NADP+ <=> L-Glutamine + 2-Oxoglutarate + NADPH + H+ (R00114, EC 1.4.1.13). Catalysed by glutamate synthase (NADPH) large chain: OPIT5_11295; glutamate synthase (NADPH) small chain: OPIT5_11305.
  L-Glutamate <=> L-Glutamyl 5-phosphate. ATP + L-Glutamate <=> ADP + L-Glutamyl 5-phosphate (R00239, EC 2.7.2.11). Catalysed by glutamate 5-kinase: OPIT5_04130.
  L-Glutamate <=> N-Acetyl-L-glutamate. Acetyl-CoA + L-Glutamate <=> CoA + N-Acetyl-L-glutamate (R00259, EC 2.3.1.1). Catalysed by glutamate N-acetyltransferase / amino-acid N-acetyltransferase: OPIT5_04175; amino-acid N-acetyltransferase: OPIT5_17530.
  N-Acetyl-L-glutamate <=> N-Acetyl-L-glutamate 5-phosphate. ATP + N-Acetyl-L-glutamate <=> ADP + N-Acetyl-L-glutamate 5-phosphate (R02649, EC 2.7.2.8). Catalysed by acetylglutamate kinase: OPIT5_17110.
  Uroporphyrinogen I <=> Coproporphyrinogen I. Uroporphyrinogen I <=> Coproporphyrinogen I + 4 CO2 (R04972, EC 4.1.1.37). Catalysed by uroporphyrinogen decarboxylase: hemE.
  Coproporphyrinogen III <=> Coproporphyrin III. Coproporphyrinogen III + 3 Oxygen <=> Coproporphyrin III + 3 Hydrogen peroxide (R04178, EC 1.3.3.15). Catalysed by protoporphyrinogen/coproporphyrinogen III oxidase: OPIT5_16995.
  Heme <=> Heme O. Heme + H2O + trans,trans-Farnesyl diphosphate <=> Heme O + Diphosphate (R07411, EC 2.5.1.141). Catalysed by heme o synthase: OPIT5_26085.
  Heme O <=> Heme A. Heme O + H2O + 2 Acceptor <=> Heme A + 2 Reduced acceptor (R07412, EC 1.17.99.9). Catalysed by heme a synthase: OPIT5_26080.
  Heme <=> Biliverdin-IX-delta. Heme + 3 Reduced acceptor + 3 Oxygen <=> Biliverdin-IX-delta + CO + Fe2+ + 3 Acceptor + 3 H2O (R11816, EC 1.14.99.58). Catalysed by heme oxygenase (biliverdin-IX-beta and delta-forming): OPIT5_19610.
  3-Phospho-D-glycerate <=> 3-Phospho-D-glyceroyl phosphate. ATP + 3-Phospho-D-glycerate <=> ADP + 3-Phospho-D-glyceroyl phosphate (R01512, EC 2.7.2.3). Catalysed by phosphoglycerate kinase: OPIT5_07370.
  3-Phospho-D-glycerate <=> 3-Phosphonooxypyruvate. 3-Phospho-D-glycerate + NAD+ <=> 3-Phosphonooxypyruvate + NADH + H+ (R01513, EC 1.1.1.95). Catalysed by D-3-phosphoglycerate dehydrogenase / 2-oxoglutarate reductase: OPIT5_19740, OPIT5_26850.
  L-Serine <=> Pyruvate. L-Serine <=> Pyruvate + Ammonia (R00220, EC 4.3.1.17, 4.3.1.19). Catalysed by L-serine dehydratase: OPIT5_24540, OPIT5_24545; threonine dehydratase: OPIT5_07130, OPIT5_26425.
  L-Serine <=> O-Phospho-L-serine. O-Phospho-L-serine + H2O <=> L-Serine + Orthophosphate (R00582, EC 3.1.3.3). Catalysed by phosphoserine / homoserine phosphotransferase: thrH.
  L-Cystathionine <=> L-Homocysteine. L-Cystathionine + H2O <=> L-Homocysteine + Ammonia + Pyruvate (R01286, EC 4.4.1.13). Catalysed by cysteine-S-conjugate beta-lyase: OPIT5_23570.
  L-Homocysteine <=> L-Methionine. 5-Methyltetrahydrofolate + L-Homocysteine <=> Tetrahydrofolate + L-Methionine (R00946, EC 2.1.1.13). Catalysed by 5-methyltetrahydrofolate--homocysteine methyltransferase: OPIT5_05015, OPIT5_05020.
  2-(2'-Methylthio)ethylmalic acid <=> 3-(2'-Methylthio)ethylmalic acid (R08620, EC 4.2.1.170). Catalysed by 3-isopropylmalate/(R)-2-methylmalate dehydratase large subunit: OPIT5_19690.
  2-Oxo-5-methylthiopentanoic acid <=> Homomethionine. 2-Oxo-5-methylthiopentanoic acid + L-Amino acid <=> Homomethionine + 2-Oxo acid (R08622, EC 2.6.1.-). Catalysed by branched-chain amino acid aminotransferase: OPIT5_15855, OPIT5_24180.
  L-Homocysteine <=> L-Methionine. 5-Methyltetrahydropteroyltri-L-glutamate + L-Homocysteine <=> Tetrahydropteroyltri-L-glutamate + L-Methionine (R04405, EC 2.1.1.14). Catalysed by 5-methyltetrahydropteroyltriglutamate--homocysteine methyltransferase: OPIT5_27810.
  D-Glycerate <=> 2-Phospho-D-glycerate. D-Glycerate + ATP <=> 2-Phospho-D-glycerate + ADP (R08572, EC 2.7.1.165). Catalysed by glycerate 2-kinase: OPIT5_17995.
  2-Phospho-D-glycerate <=> Phosphoenolpyruvate. 2-Phospho-D-glycerate <=> Phosphoenolpyruvate + H2O (R00658, EC 4.2.1.11). Catalysed by enolase 1/2/3: OPIT5_16330.
  2-Phospho-D-glycerate <=> 3-Phospho-D-glycerate (R01518, EC 5.4.2.11, 5.4.2.12). Catalysed by 2,3-bisphosphoglycerate-dependent phosphoglycerate mutase: OPIT5_14455, gpmA (OPIT5_20920); 2,3-bisphosphoglycerate-independent phosphoglycerate mutase: OPIT5_14915.
  Ammonia <=> L-Glutamine. L-Glutamine + H2O <=> L-Glutamate + Ammonia (R00256, EC 6.3.5.5). Catalysed by carbamoyl-phosphate synthase large subunit: carB; carbamoyl-phosphate synthase small subunit: OPIT5_14790.
  L-Proline <=> (S)-1-Pyrroline-5-carboxylate. L-Proline + NAD+ <=> (S)-1-Pyrroline-5-carboxylate + NADH + H+ (R01248, EC 1.5.1.2). Catalysed by pyrroline-5-carboxylate reductase: OPIT5_21575.
  L-Proline <=> (S)-1-Pyrroline-5-carboxylate. L-Proline + NADP+ <=> (S)-1-Pyrroline-5-carboxylate + NADPH + H+ (R01251, EC 1.5.1.2). Catalysed by pyrroline-5-carboxylate reductase: OPIT5_21575.
  ATP + Glycerol <=> ADP + sn-Glycerol 3-phosphate (R00847, EC 2.7.1.30). Catalysed by glycerol kinase: glpK (OPIT5_17380).
  CDP-diacylglycerol <=> Phosphatidylserine. CDP-diacylglycerol + L-Serine <=> CMP + Phosphatidylserine (R01800, EC 2.7.8.8). Catalysed by CDP-diacylglycerol---serine O-phosphatidyltransferase: OPIT5_10520.
  Phosphatidylserine <=> Phosphatidylethanolamine. Phosphatidylserine <=> Phosphatidylethanolamine + CO2 (R02055, EC 4.1.1.65). Catalysed by phosphatidylserine decarboxylase: OPIT5_27140.
  Phosphatidate <=> CDP-diacylglycerol. CTP + Phosphatidate <=> Diphosphate + CDP-diacylglycerol (R01799, EC 2.7.7.41). Catalysed by phosphatidate cytidylyltransferase: OPIT5_06810, OPIT5_25160.
  Phosphatidate <=> 1-Acyl-sn-glycerol 3-phosphate. Phosphatidate + CoA <=> 1-Acyl-sn-glycerol 3-phosphate + Acyl-CoA (R02241, EC 2.3.1.51). Catalysed by 1-acyl-sn-glycerol-3-phosphate acyltransferase: OPIT5_01495.
  1,2-Diacyl-sn-glycerol <=> Phosphatidate. ATP + 1,2-Diacyl-sn-glycerol <=> ADP + Phosphatidate (R02240, EC 2.7.1.107). Catalysed by diacylglycerol kinase (ATP): OPIT5_07405, OPIT5_20240.
  ADP <=> ATP. ATP + NDP <=> ADP + Nucleoside triphosphate (R00331, EC 2.7.4.6). Catalysed by nucleoside-diphosphate kinase: OPIT5_30690.
  L-Glutamate 5-semialdehyde <=> L-Glutamyl 5-phosphate. L-Glutamate 5-semialdehyde + Orthophosphate + NADP+ <=> L-Glutamyl 5-phosphate + NADPH + H+ (R03313, EC 1.2.1.41). Catalysed by glutamate-5-semialdehyde dehydrogenase: OPIT5_07635.
  N-Acetyl-L-glutamate 5-semialdehyde <=> N-Acetyl-L-glutamate 5-phosphate. N-Acetyl-L-glutamate 5-semialdehyde + Orthophosphate + NADP+ <=> N-Acetyl-L-glutamate 5-phosphate + NADPH + H+ (R03443, EC 1.2.1.38). Catalysed by N-acetyl-gamma-glutamyl-phosphate reductase: OPIT5_29510.
  sn-Glycerol 3-phosphate <=> Glycerone phosphate. sn-Glycerol 3-phosphate + NAD+ <=> Glycerone phosphate + NADH + H+ (R00842, EC 1.1.1.94). Catalysed by glycerol-3-phosphate dehydrogenase (NAD(P)+): OPIT5_25215.
  sn-Glycerol 3-phosphate <=> Glycerone phosphate. sn-Glycerol 3-phosphate + NADP+ <=> Glycerone phosphate + NADPH + H+ (R00844, EC 1.1.1.94). Catalysed by glycerol-3-phosphate dehydrogenase (NAD(P)+): OPIT5_25215.
  sn-Glycerol 3-phosphate <=> Glycerone phosphate. sn-Glycerol 3-phosphate + FAD <=> Glycerone phosphate + FADH2 (R00848, EC 1.1.5.3). Catalysed by glycerol-3-phosphate dehydrogenase: OPIT5_21375.
  sn-Glycerol 3-phosphate <=> 1-Acyl-sn-glycerol 3-phosphate. Acyl phosphate + sn-Glycerol 3-phosphate <=> 1-Acyl-sn-glycerol 3-phosphate + Orthophosphate (R12241, EC 2.3.1.275). Catalysed by acyl phosphate:glycerol-3-phosphate acyltransferase: OPIT5_19745.
  D-Ribulose 5-phosphate <=> D-Xylulose 5-phosphate (R01529, EC 5.1.3.1). Catalysed by ribulose-phosphate 3-epimerase: OPIT5_28180.
  2-Polyprenyl-6-methoxy-1,4-benzoquinone <=> 2-Polyprenyl-3-methyl-6-methoxy-1,4-benzoquinone. 2-Polyprenyl-6-methoxy-1,4-benzoquinone + S-Adenosyl-L-methionine <=> 2-Polyprenyl-3-methyl-6-methoxy-1,4-benzoquinone + S-Adenosyl-L-homocysteine (R08774). Catalysed by demethylmenaquinone methyltransferase / 2-methoxy-6-polyprenyl-1,4-benzoquinol methylase: OPIT5_27535.
  D-Fructose 6-phosphate <=> D-Fructose 1,6-bisphosphate. ATP + D-Fructose 6-phosphate <=> ADP + D-Fructose 1,6-bisphosphate (R00756, EC 2.7.1.11). Catalysed by ATP-dependent phosphofructokinase / diphosphate-dependent phosphofructokinase: OPIT5_06520.
  D-Fructose 1,6-bisphosphate <=> Glycerone phosphate + D-Glyceraldehyde 3-phosphate (R01068, EC 4.1.2.13). Catalysed by fructose-bisphosphate aldolase, class II: OPIT5_18935, OPIT5_23325, OPIT5_28575.
  D-Glyceraldehyde 3-phosphate <=> Glycerone phosphate (R01015, EC 5.3.1.1). Catalysed by triosephosphate isomerase (TIM): tpiA (OPIT5_07375).
  D-Glyceraldehyde 3-phosphate <=> 3-Phospho-D-glyceroyl phosphate. D-Glyceraldehyde 3-phosphate + Orthophosphate + NAD+ <=> 3-Phospho-D-glyceroyl phosphate + NADH + H+ (R01061, EC 1.2.1.12). Catalysed by glyceraldehyde 3-phosphate dehydrogenase (phosphorylating): OPIT5_07360.
  D-Glyceraldehyde 3-phosphate + D-Fructose 6-phosphate <=> D-Erythrose 4-phosphate + D-Xylulose 5-phosphate. D-Fructose 6-phosphate + D-Glyceraldehyde 3-phosphate <=> D-Erythrose 4-phosphate + D-Xylulose 5-phosphate (R01067, EC 2.2.1.1). Catalysed by transketolase: OPIT5_17960.
  D-Glyceraldehyde 3-phosphate + Sedoheptulose 7-phosphate <=> D-Xylulose 5-phosphate + D-Ribose 5-phosphate. Sedoheptulose 7-phosphate + D-Glyceraldehyde 3-phosphate <=> D-Ribose 5-phosphate + D-Xylulose 5-phosphate (R01641, EC 2.2.1.1). Catalysed by transketolase: OPIT5_17960.
  D-Ribose 5-phosphate <=> 5-Phospho-alpha-D-ribose 1-diphosphate. ATP + D-Ribose 5-phosphate <=> AMP + 5-Phospho-alpha-D-ribose 1-diphosphate (R01049, EC 2.7.6.1). Catalysed by ribose-phosphate pyrophosphokinase: OPIT5_30135.
  D-Ribose 5-phosphate <=> D-Ribulose 5-phosphate (R01056, EC 5.3.1.6). Catalysed by ribose 5-phosphate isomerase B: OPIT5_00535, OPIT5_10040.
  D-Glyceraldehyde 3-phosphate + Sedoheptulose 7-phosphate <=> D-Erythrose 4-phosphate + D-Fructose 6-phosphate. Sedoheptulose 7-phosphate + D-Glyceraldehyde 3-phosphate <=> D-Erythrose 4-phosphate + D-Fructose 6-phosphate (R08575, EC 2.2.1.2). Catalysed by transaldolase: OPIT5_18315, OPIT5_19220.
  D-Fructose 6-phosphate <=> D-Fructose 1,6-bisphosphate. Diphosphate + D-Fructose 6-phosphate <=> Orthophosphate + D-Fructose 1,6-bisphosphate (R00764, EC 2.7.1.90). Catalysed by diphosphate-dependent phosphofructokinase: OPIT5_03070; ATP-dependent phosphofructokinase / diphosphate-dependent phosphofructokinase: OPIT5_06520.
  L-2-Aminoadipate <=> 2-Oxoadipate. L-2-Aminoadipate + 2-Oxoglutarate <=> 2-Oxoadipate + L-Glutamate (R01939, EC 2.6.1.39). Catalysed by 2-aminoadipate transaminase: OPIT5_30855.
  2-Oxoadipate <=> Glutaryl-CoA. 2-Oxoadipate + CoA + NAD+ <=> Glutaryl-CoA + CO2 + NADH + H+ (R01933, EC 1.2.1.-). Catalysed by dihydrolipoyl dehydrogenase: OPIT5_03685, OPIT5_18295; 2-oxoglutarate dehydrogenase E2 component (dihydrolipoamide succinyltransferase): OPIT5_18290.
  Deacetylcephalosporin C <=> Cephalosporin C. Cephalosporin C + H2O <=> Deacetylcephalosporin C + Acetate (R03062, EC 3.1.1.41). Catalysed by cephalosporin-C deacetylase: OPIT5_03250, OPIT5_18640, OPIT5_24480, OPIT5_25255.
  Indole <=> L-Tryptophan. L-Serine + Indole <=> L-Tryptophan + H2O (R00674, EC 4.2.1.20). Catalysed by tryptophan synthase alpha chain: trpA; tryptophan synthase beta chain: OPIT5_09760, OPIT5_27510.
  Urea <=> Urea-1-carboxylate. ATP + Urea + HCO3- <=> ADP + Orthophosphate + Urea-1-carboxylate (R00774, EC 6.3.4.6). Catalysed by urea/guanidine carboxylase: OPIT5_18750.
  Urea-1-carboxylate <=> CO2. Urea-1-carboxylate + H2O <=> 2 CO2 + 2 Ammonia (R00005, EC 3.5.1.54). Catalysed by allophanate hydrolase: OPIT5_20610.
  L-Arginine <=> Agmatine. L-Arginine <=> Agmatine + CO2 (R00566, EC 4.1.1.19). Catalysed by arginine decarboxylase: OPIT5_06660.
  Agmatine <=> N-Carbamoylputrescine. Agmatine + H2O <=> N-Carbamoylputrescine + Ammonia (R01416, EC 3.5.3.12). Catalysed by agmatine deiminase: OPIT5_25190.
  Propanoyl-CoA <=> (S)-Methylmalonyl-CoA. ATP + Propanoyl-CoA + HCO3- <=> ADP + Orthophosphate + (S)-Methylmalonyl-CoA (R01859, EC 6.4.1.3). Catalysed by propionyl-CoA carboxylase beta subunit: OPIT5_14445.
  Isocitrate <=> Oxalosuccinate. Isocitrate + NADP+ <=> Oxalosuccinate + NADPH + H+ (R01899, EC 1.1.1.42). Catalysed by isocitrate dehydrogenase: OPIT5_28950.
  Oxalosuccinate <=> 2-Oxoglutarate. Oxalosuccinate <=> 2-Oxoglutarate + CO2 (R00268, EC 1.1.1.42). Catalysed by isocitrate dehydrogenase: OPIT5_28950.
  (S)-Malate <=> Fumarate. (S)-Malate <=> Fumarate + H2O (R01082, EC 4.2.1.2). Catalysed by fumarate hydratase, class I: OPIT5_05280; fumarate hydratase, class II: OPIT5_16035.
  D-Glucose 1-phosphate <=> alpha-D-Glucose 6-phosphate (R00959, EC 5.4.2.2). Catalysed by phosphoglucomutase: OPIT5_26040.
  alpha-D-Glucose 6-phosphate <=> beta-D-Glucose 6-phosphate (R02739, EC 5.3.1.9). Catalysed by glucose-6-phosphate isomerase: pgi (OPIT5_15250); glucose-6-phosphate isomerase, archaeal: OPIT5_07600, OPIT5_07610.
  beta-D-Glucose 6-phosphate <=> D-Glucono-1,5-lactone 6-phosphate. beta-D-Glucose 6-phosphate + NADP+ <=> D-Glucono-1,5-lactone 6-phosphate + NADPH + H+ (R02736, EC 1.1.1.363, 1.1.1.49). Catalysed by glucose-6-phosphate 1-dehydrogenase: OPIT5_08465.
  D-Glucono-1,5-lactone 6-phosphate <=> 6-Phospho-D-gluconate. D-Glucono-1,5-lactone 6-phosphate + H2O <=> 6-Phospho-D-gluconate (R02035, EC 3.1.1.31). Catalysed by 6-phosphogluconolactonase: OPIT5_08455; 6-phosphogluconolactonase: OPIT5_11275.
  6-Phospho-D-gluconate <=> D-Ribulose 5-phosphate. 6-Phospho-D-gluconate + NADP+ <=> D-Ribulose 5-phosphate + CO2 + NADPH + H+ (R01528, EC 1.1.1.44). Catalysed by 6-phosphogluconate dehydrogenase: OPIT5_05025.
  6-Phospho-D-gluconate <=> D-Ribulose 5-phosphate. 6-Phospho-D-gluconate + NAD+ <=> D-Ribulose 5-phosphate + CO2 + NADH + H+ (R10221, EC 1.1.1.343). Catalysed by 6-phosphogluconate dehydrogenase: OPIT5_05025.
  beta-D-Glucose 6-phosphate <=> D-Glucono-1,5-lactone 6-phosphate. beta-D-Glucose 6-phosphate + NAD+ <=> D-Glucono-1,5-lactone 6-phosphate + NADH + H+ (R10907, EC 1.1.1.363). Catalysed by glucose-6-phosphate 1-dehydrogenase: OPIT5_08465.
  alpha-D-Glucose 6-phosphate <=> beta-D-Fructose 6-phosphate (R02740, EC 5.3.1.9). Catalysed by glucose-6-phosphate isomerase: pgi; glucose-6-phosphate isomerase, archaeal: OPIT5_07600, OPIT5_07610.
  alpha-D-Glucose 6-phosphate <=> D-Fructose 6-phosphate (R13199, EC 5.3.1.9). Catalysed by glucose-6-phosphate isomerase: pgi; glucose-6-phosphate isomerase, archaeal: OPIT5_07600, OPIT5_07610.
  D-Glucose 1-phosphate <=> D-Glucose 6-phosphate (R08639, EC 5.4.2.2). Catalysed by phosphoglucomutase: OPIT5_26040.
  D-Glucose 6-phosphate <=> D-Fructose 6-phosphate (R00771, EC 5.3.1.9). Catalysed by glucose-6-phosphate isomerase: pgi; glucose-6-phosphate isomerase, archaeal: OPIT5_07600, OPIT5_07610.
  1D-myo-Inositol 3-phosphate <=> myo-Inositol. 1D-myo-Inositol 3-phosphate + H2O <=> myo-Inositol + Orthophosphate (R01187, EC 3.1.3.25). Catalysed by myo-inositol-1(or 4)-monophosphatase: OPIT5_30435.
  Starch <=> D-Glucose 1-phosphate. Starch + Orthophosphate <=> Amylose + D-Glucose 1-phosphate (R02111, EC 2.4.1.1). Catalysed by glycogen phosphorylase: OPIT5_30440; 4-alpha-glucanotransferase: OPIT5_25515; pullulanase: OPIT5_04625.
  Starch <=> Maltose + Dextrin. Starch <=> Dextrin + Maltose (R02112, EC 3.2.1.1). Catalysed by alpha-amylase: OPIT5_18365.
  Maltodextrin <=> Maltose. Maltodextrin + H2O <=> Maltose (R11262, EC 3.2.1.1). Catalysed by alpha-amylase: OPIT5_18365.
  alpha,alpha-Trehalose <=> D-Glucose. alpha,alpha-Trehalose + H2O <=> 2 D-Glucose (R00010, EC 3.2.1.28). Catalysed by alpha,alpha-trehalase: OPIT5_01105, OPIT5_13495, OPIT5_13815.
  L-Homoserine <=> O-Succinyl-L-homoserine. Succinyl-CoA + L-Homoserine <=> CoA + O-Succinyl-L-homoserine (R01777, EC 2.3.1.46). Catalysed by homoserine O-acetyltransferase/O-succinyltransferase: OPIT5_09495.
  O-Succinyl-L-homoserine <=> Succinate + L-Cystathionine. O-Succinyl-L-homoserine + L-Cysteine <=> L-Cystathionine + Succinate (R03260, EC 2.5.1.48). Catalysed by cystathionine gamma-synthase: OPIT5_11770.
  Succinate <=> Succinyl-CoA. ATP + Succinate + CoA <=> ADP + Orthophosphate + Succinyl-CoA (R00405, EC 6.2.1.5). Catalysed by succinyl-CoA synthetase alpha subunit: OPIT5_27250; succinyl-CoA synthetase beta subunit: OPIT5_27245.
  Succinate <=> Fumarate. Quinone + Succinate <=> Hydroquinone + Fumarate (R02164, EC 1.3.5.1). Catalysed by succinate dehydrogenase flavoprotein subunit: sdhA (OPIT5_20390); succinate dehydrogenase iron-sulfur subunit: OPIT5_20385; succinate dehydrogenase cytochrome b subunit: OPIT5_20395.
  L-Threonine <=> 2-Oxobutanoate. L-Threonine <=> 2-Oxobutanoate + Ammonia (R00996, EC 4.3.1.19). Catalysed by threonine dehydratase: OPIT5_07130, OPIT5_26425.
  Fe-coproporphyrin III <=> Coproporphyrin III. Fe-coproporphyrin III + 2 H+ <=> Coproporphyrin III + Fe2+ (R11329, EC 4.99.1.9). Catalysed by protoporphyrin/coproporphyrin ferrochelatase: OPIT5_03165.
  Aminofructose 6-phosphate <=> Iminoerythrose 4-phosphate. Aminofructose 6-phosphate + D-Ribose 5-phosphate <=> Iminoerythrose 4-phosphate + Sedoheptulose 7-phosphate (R06590, EC 2.2.1.1). Catalysed by transketolase: OPIT5_17960.
  AMP <=> ADP. ATP + AMP <=> 2 ADP (R00127, EC 2.7.4.3). Catalysed by adenylate kinase: OPIT5_02320, OPIT5_26355.
  IMP <=> 1-(5'-Phosphoribosyl)-5-formamido-4-imidazolecarboxamide. IMP + H2O <=> 1-(5'-Phosphoribosyl)-5-formamido-4-imidazolecarboxamide (R01127, EC 3.5.4.10). Catalysed by phosphoribosylaminoimidazolecarboxamide formyltransferase / IMP cyclohydrolase: OPIT5_24315.
  IMP <=> Xanthosine 5'-phosphate. IMP + NAD+ + H2O <=> Xanthosine 5'-phosphate + NADH + H+ (R01130, EC 1.1.1.205). Catalysed by IMP dehydrogenase: OPIT5_29135.
  Xanthosine 5'-phosphate <=> Xanthine. Xanthosine 5'-phosphate + Diphosphate <=> Xanthine + 5-Phospho-alpha-D-ribose 1-diphosphate (R02142, EC 2.4.2.8). Catalysed by hypoxanthine phosphoribosyltransferase: OPIT5_10785, OPIT5_25210.
  Xanthosine 5'-phosphate <=> Xanthosine. Xanthosine 5'-phosphate + H2O <=> Xanthosine + Orthophosphate (R02719, EC 3.1.3.5). Catalysed by 5'/3'-nucleotidase: OPIT5_17005.
  Xanthosine <=> Xanthine. Xanthosine + Orthophosphate <=> Xanthine + alpha-D-Ribose 1-phosphate (R02297, EC 2.4.2.1). Catalysed by purine/pyrimidine-nucleoside phosphorylase: OPIT5_26045.
  Sulfate <=> Adenylyl sulfate. ATP + Sulfate <=> Diphosphate + Adenylyl sulfate (R00529, EC 2.7.7.4). Catalysed by sulfate adenylyltransferase subunit 1: OPIT5_15530; sulfate adenylyltransferase subunit 2: OPIT5_15525.
  (S)-Lactate <=> Pyruvate. (S)-Lactate + NAD+ <=> Pyruvate + NADH + H+ (R00703, EC 1.1.1.27). Catalysed by L-lactate dehydrogenase: OPIT5_04240.
  Ethanol <=> Acetaldehyde. Ethanol + NADP+ <=> Acetaldehyde + NADPH + H+ (R00746, EC 1.1.1.2). Catalysed by alcohol dehydrogenase (NADP+): OPIT5_17300; alcohol dehydrogenase (NADP+): OPIT5_21210, OPIT5_23025, OPIT5_29055.
  5-Phosphoribosylamine <=> 5-Phospho-alpha-D-ribose 1-diphosphate. 5-Phosphoribosylamine + Diphosphate + L-Glutamate <=> L-Glutamine + 5-Phospho-alpha-D-ribose 1-diphosphate + H2O (R01072, EC 2.4.2.14). Catalysed by amidophosphoribosyltransferase: OPIT5_16900.
  L-Leucine <=> 4-Methyl-2-oxopentanoate. L-Leucine + 2-Oxoglutarate <=> 4-Methyl-2-oxopentanoate + L-Glutamate (R01090, EC 2.6.1.42). Catalysed by branched-chain amino acid aminotransferase: OPIT5_15855, OPIT5_24180.
  Butanoyl-CoA <=> Crotonoyl-CoA. Butanoyl-CoA + NAD+ <=> Crotonoyl-CoA + NADH + H+ (R01171, EC 1.3.1.44). Catalysed by enoyl-[acyl-carrier protein] reductase / trans-2-enoyl-CoA reductase (NAD+): OPIT5_30030.
  beta-D-Glucose <=> beta-D-Glucose 6-phosphate. Polyphosphate + beta-D-Glucose <=> Polyphosphate + beta-D-Glucose 6-phosphate (R02187, EC 2.7.1.63). Catalysed by polyphosphate glucokinase: OPIT5_17725.
  Apo-[acyl-carrier protein] <=> Acyl-carrier protein. CoA + Apo-[acyl-carrier protein] <=> Adenosine 3',5'-bisphosphate + Acyl-carrier protein (R01625, EC 2.7.8.7). Catalysed by holo-[acyl-carrier protein] synthase: OPIT5_25200.
  alpha-D-Glucose <=> alpha-D-Glucose 6-phosphate. Polyphosphate + alpha-D-Glucose <=> Polyphosphate + alpha-D-Glucose 6-phosphate (R02189, EC 2.7.1.63). Catalysed by polyphosphate glucokinase: OPIT5_17725.
  N-Acetylornithine <=> N-Acetyl-L-glutamate 5-semialdehyde. N-Acetylornithine + 2-Oxoglutarate <=> N-Acetyl-L-glutamate 5-semialdehyde + L-Glutamate (R02283, EC 2.6.1.11). Catalysed by acetylornithine/N-succinyldiaminopimelate aminotransferase: OPIT5_17105.
  Bilirubin beta-diglucuronide <=> D-Urobilinogen. Bilirubin beta-diglucuronide + 2 H2O + 3 Reduced acceptor <=> D-Urobilinogen + 2 D-Glucuronate + 3 Acceptor (R04979, EC 3.2.1.31). Catalysed by beta-glucuronidase: OPIT5_15610, OPIT5_18885.
  Prunasin <=> Mandelonitrile. Prunasin + H2O <=> Mandelonitrile + D-Glucose (R02558, EC 3.2.1.21). Catalysed by beta-glucosidase: OPIT5_09380, OPIT5_13340; beta-glucosidase: OPIT5_11995, OPIT5_15535, OPIT5_19665, OPIT5_19890.
  Prunasin <=> Amygdalin. Prunasin + D-Glucose <=> Amygdalin + H2O (R02985, EC 3.2.1.21). Catalysed by beta-glucosidase: OPIT5_09380, OPIT5_13340; beta-glucosidase: OPIT5_11995, OPIT5_15535, OPIT5_19665, OPIT5_19890.
  5-Phosphoribosylamine <=> 5'-Phosphoribosylglycinamide. ATP + 5-Phosphoribosylamine + Glycine <=> ADP + Orthophosphate + 5'-Phosphoribosylglycinamide (R04144, EC 6.3.4.13). Catalysed by phosphoribosylamine---glycine ligase: OPIT5_01710.
  5'-Phosphoribosylglycinamide <=> 5'-Phosphoribosyl-N-formylglycinamide. 10-Formyltetrahydrofolate + 5'-Phosphoribosylglycinamide <=> Tetrahydrofolate + 5'-Phosphoribosyl-N-formylglycinamide (R04325, EC 2.1.2.2). Catalysed by phosphoribosylglycinamide formyltransferase 1: OPIT5_09400.
  5'-Phosphoribosyl-N-formylglycinamide <=> 2-(Formamido)-N1-(5'-phosphoribosyl)acetamidine. ATP + 5'-Phosphoribosyl-N-formylglycinamide + L-Glutamine + H2O <=> ADP + Orthophosphate + 2-(Formamido)-N1-(5'-phosphoribosyl)acetamidine + L-Glutamate (R04463, EC 6.3.5.3). Catalysed by phosphoribosylformylglycinamidine synthase: OPIT5_30560.
  2-(Formamido)-N1-(5'-phosphoribosyl)acetamidine <=> Aminoimidazole ribotide. ATP + 2-(Formamido)-N1-(5'-phosphoribosyl)acetamidine <=> ADP + Orthophosphate + Aminoimidazole ribotide (R04208, EC 6.3.3.1). Catalysed by phosphoribosylformylglycinamidine cyclo-ligase: OPIT5_07835.
  5-Carboxyamino-1-(5-phospho-D-ribosyl)imidazole <=> 1-(5-Phospho-D-ribosyl)-5-amino-4-imidazolecarboxylate (R07405, EC 5.4.99.18). Catalysed by 5-(carboxyamino)imidazole ribonucleotide mutase: OPIT5_08775.
  1-(5-Phospho-D-ribosyl)-5-amino-4-imidazolecarboxylate <=> 1-(5'-Phosphoribosyl)-5-amino-4-(N-succinocarboxamide)-imidazole. ATP + 1-(5-Phospho-D-ribosyl)-5-amino-4-imidazolecarboxylate + L-Aspartate <=> ADP + Orthophosphate + 1-(5'-Phosphoribosyl)-5-amino-4-(N-succinocarboxamide)-imidazole (R04591, EC 6.3.2.6). Catalysed by phosphoribosylaminoimidazole-succinocarboxamide synthase: OPIT5_17100.
  1-(5'-Phosphoribosyl)-5-amino-4-(N-succinocarboxamide)-imidazole <=> 1-(5'-Phosphoribosyl)-5-amino-4-imidazolecarboxamide. 1-(5'-Phosphoribosyl)-5-amino-4-(N-succinocarboxamide)-imidazole <=> Fumarate + 1-(5'-Phosphoribosyl)-5-amino-4-imidazolecarboxamide (R04559, EC 4.3.2.2). Catalysed by adenylosuccinate lyase: OPIT5_05535.
  1-(5'-Phosphoribosyl)-5-amino-4-imidazolecarboxamide <=> 1-(5'-Phosphoribosyl)-5-formamido-4-imidazolecarboxamide. 10-Formyltetrahydrofolate + 1-(5'-Phosphoribosyl)-5-amino-4-imidazolecarboxamide <=> Tetrahydrofolate + 1-(5'-Phosphoribosyl)-5-formamido-4-imidazolecarboxamide (R04560, EC 2.1.2.3). Catalysed by phosphoribosylaminoimidazolecarboxamide formyltransferase / IMP cyclohydrolase: OPIT5_24315.
  5'-Phosphoribosylglycinamide <=> 5'-Phosphoribosyl-N-formylglycinamide. Formate + ATP + 5'-Phosphoribosylglycinamide <=> ADP + Orthophosphate + 5'-Phosphoribosyl-N-formylglycinamide (R06974, EC 6.3.1.21). Catalysed by phosphoribosylglycinamide formyltransferase 2: purT (OPIT5_12835).
  2-Octaprenyl-6-methoxy-1,4-benzoquinone <=> 2-Octaprenyl-3-methyl-6-methoxy-1,4-benzoquinone. 2-Octaprenyl-6-methoxy-1,4-benzoquinone + S-Adenosyl-L-methionine <=> 2-Octaprenyl-3-methyl-6-methoxy-1,4-benzoquinone + S-Adenosyl-L-homocysteine (R04990). Catalysed by demethylmenaquinone methyltransferase / 2-methoxy-6-polyprenyl-1,4-benzoquinol methylase: OPIT5_27535.
  D-Fructose <=> D-Fructose 6-phosphate. ATP + D-Fructose <=> ADP + D-Fructose 6-phosphate (R00760, EC 2.7.1.4). Catalysed by fructokinase: OPIT5_02285.
  (S)-3-Methyl-2-oxopentanoic acid + Enzyme N6-(lipoyl)lysine <=> [Dihydrolipoyllysine-residue (2-methylpropanoyl)transferase] S-(2-methylbutanoyl)dihydrolipoyllysine + CO2 (R04225, EC 1.2.4.4). Catalysed by 2-oxoisovalerate dehydrogenase E1 component: OPIT5_28055.
  Enzyme N6-(dihydrolipoyl)lysine + NAD+ <=> Enzyme N6-(lipoyl)lysine + NADH + H+ (R07618, EC 1.8.1.4). Catalysed by dihydrolipoyl dehydrogenase: OPIT5_03685, OPIT5_18295.

Other genes on the map
  OPIT5_26140: pyruvate phosphate dikinase [K01006; EC 2.7.9.1]
  OPIT5_03365: fatty acid synthesis protein PlsX [K03621; EC 2.3.1.274]
  OPIT5_25185: apolipoprotein acyltransferase [K12251; EC 3.5.1.53]

Modules complete in this genome
  Lysine biosynthesis, DAP aminotransferase pathway, aspartate => lysine (M00527)
  Valine/isoleucine biosynthesis, pyruvate => valine / 2-oxobutanoate => isoleucine (M00019)
  Cysteine biosynthesis, serine => cysteine (M00021)
  Tryptophan biosynthesis, chorismate => tryptophan (M00023)
  Pantothenate biosynthesis, valine/L-aspartate => pantothenate (M00119)
  Threonine biosynthesis, aspartate => homoserine => threonine (M00018)
  Heme biosynthesis, plants and bacteria, glutamate => heme (M00121)
  Leucine biosynthesis, 2-oxoisovalerate => 2-oxoisocaproate (M00432)

Related pathways
  Glycolysis / Gluconeogenesis; Citrate cycle (TCA cycle); Pentose phosphate pathway; Ascorbate and aldarate metabolism; Mycolic acid biosynthesis; Ubiquinone and other terpenoid-quinone biosynthesis; Arginine biosynthesis; Purine metabolism; Alanine, aspartate and glutamate metabolism; Glycine, serine and threonine metabolism; Monobactam biosynthesis; Cysteine and methionine metabolism; Valine, leucine and isoleucine degradation; Valine, leucine and isoleucine biosynthesis; Lysine biosynthesis; Carbapenem biosynthesis; Histidine metabolism; Tryptophan metabolism; Phenylalanine, tyrosine and tryptophan biosynthesis; Novobiocin biosynthesis; Cyanoamino acid metabolism; Starch and sucrose metabolism; Streptomycin biosynthesis; Polyketide sugar unit biosynthesis; Glycerophospholipid metabolism; Glyoxylate and dicarboxylate metabolism; Butanoate metabolism; Riboflavin metabolism; Pantothenate and CoA biosynthesis; Porphyrin metabolism; Terpenoid backbone biosynthesis; Biosynthesis of various plant secondary metabolites; Biosynthesis of vancomycin group antibiotics
